CoA synthesis in Cutibacterium acnes HL082PA1
Subsystem of AGORA2 Cutibacterium acnes HL082PA1, a genome-scale metabolic model of Cutibacterium acnes HL082PA1, version 2.01. It holds 10 reactions and 11 genes.

reaction | equation | compartment | EC | gene rule | PMID
2 dehydropantoate formaldehyde lyase 3 methyl 2 oxobutanoate forming | 2-Dehydropantoate <-> 3-methyl-2-oxobutanoate + formaldehyde | cytosol | - | HMPREF9618_RS05375 | -
acyl-carrier protein synthase | apoprotein + CoA -> acyl carrier protein + H+ + adenosine 3,5-bismonophosphate(4-) | cytosol | 2.7.8.7 | HMPREF9618_RS05155 or (HMPREF9618_RS10885 or WP_002519679.1) | -
2-dehydropantoate 2-reductase | 2-Dehydropantoate + H+ + NADPH -> NADP+ + (R)-Pantoate | cytosol | 1.1.1.169 | 765120.3.2011.peg | -
Pantothenate Kinase | ATP + (R)-Pantothenate -> D-4-Phosphopantothenate + ADP + H+ | cytosol | 2.7.1.33 | 765120.3.1329_7.peg | -
Phosphopantothenate-Cysteine Ligase | D-4-Phosphopantothenate + ATP + L-cysteine -> N-((R)-4-Phosphopantothenoyl)-L-cysteine + AMP + H+ + Diphosphate | cytosol | 6.3.2.-, 6.3.2.5 | HMPREF9618_RS03020 | -
Phosphopantothenoylcysteine Decarboxylase | N-((R)-4-Phosphopantothenoyl)-L-cysteine + H+ -> CO2 + Pantetheine 4-phosphate | cytosol | 4.1.1.36 | 765120.3.1795.peg | -
Phosphopantetheine Adenylyltransferase (Ec 2.7.7.3) | ATP + H+ + Pantetheine 4-phosphate -> Dephospho-CoA + Diphosphate | cytosol | - | 765120.3.1066_15.peg or 765120.3.1944_16.peg | -
Dephospho Coenzyme A Kinase | ATP + Dephospho-CoA -> ADP + CoA + H+ | cytosol | 2.7.1.24 | 765120.3.2209_12.peg | -
ATP:Pantothenate 4-Phosphotransferase | ATP + pantetheine <-> ADP + H+ + Pantetheine 4-phosphate | cytosol | 2.7.1.33 | 765120.3.1329_7.peg | -
(R)-4-Phosphopantothenate:L-Cysteine Ligase Ec:6.3.2.5 | D-4-Phosphopantothenate + CTP + L-cysteine -> N-((R)-4-Phosphopantothenoyl)-L-cysteine + CMP + H+ + Diphosphate | cytosol | 6.3.2.5 | 765120.3.1795.peg | -

Genes: HMPREF9618_RS05375, HMPREF9618_RS05155, HMPREF9618_RS10885, WP_002519679.1, 765120.3.2209_12.peg, 765120.3.2011.peg, 765120.3.1329_7.peg, 765120.3.1795.peg, HMPREF9618_RS03020, 765120.3.1066_15.peg, 765120.3.1944_16.peg